AGORA2 Campylobacter coli 111 3: Purine catabolism
Organism: Campylobacter coli 111 3
10 reactions and 6 genes.

reaction | equation | compartment | EC | gene rule | PMID
5AIZCDC: 5aizc decarboxylase | 5-amino-1-(5-phospho-D-ribosyl)imidazole-4-carboxylate + H+ => 5-amino-1-(5-phospho-D-ribosyl)imidazole + CO2 | cytosol | 4.1.1.21 | (unknown gene and CCO1_RS03395) or CCO1_RS03395 | -
5HISAH: 5-Hydroxyisourate amidohydrolase | 5-Hydroxyisourate + H2O <=> 5-Hydroxy-2-oxo-4-ureido-2,5-dihydro-1H-imidazole-5-carboxylate + H+ | cytosol | - | CCO1_RS00205 or pyrC [WP_002778020.1] or WP_002777347.1 | -
PNSDOPRT: Purine nucleoside:orthophosphate ribosyltransferase | Nebularine + phosphate <=> Purine + alpha-D-Ribose 1-phosphate | cytosol | - | FOC43_RS07225 [WP_002779357.1] | -
PUNP3: Purine-Nucleoside Phosphorylase (Guanosine) | Guanosine + phosphate <=> Guanine + alpha-D-Ribose 1-phosphate | cytosol | 2.4.2.1, 2.4.2.15 | FOC43_RS07225 [WP_002779357.1] | -
PUNP4: Purine-Nucleoside Phosphorylase (Deoxyguanosine) | Deoxyguanosine + phosphate <=> 2-Deoxy-D-ribose 1-phosphate + Guanine | cytosol | 2.4.2.1, 2.4.2.4 | FOC43_RS07225 [WP_002779357.1] | -
PUNP2: Purine-Nucleoside Phosphorylase (Deoxyadenosine) | 2-deoxyadenosine + phosphate <=> 2-Deoxy-D-ribose 1-phosphate + Adenine | cytosol | 2.4.2.1 | FOC43_RS07225 [WP_002779357.1] | -
PUNP6: Purine-Nucleoside Phosphorylase (Deoxyinosine) | Deoxyinosine + phosphate <=> 2-Deoxy-D-ribose 1-phosphate + Hypoxanthine | cytosol | 2.4.2.1, 2.4.2.4 | FOC43_RS07225 [WP_002779357.1] | -
PUNP5: Purine-Nucleoside Phosphorylase (Inosine) | Inosine + phosphate <=> Hypoxanthine + alpha-D-Ribose 1-phosphate | cytosol | 2.4.2.1, 2.4.2.15 | FOC43_RS07225 [WP_002779357.1] | -
UICH: 5-Ureido-4-imidazole carboxylate hydrolase | 5-Ureido-4-imidazole carboxylate + H2O + 2 H+ <=> 4-Amino-5-imidazolecarboxylic acid + CO2 + Ammonium | cytosol | - | CCO1_RS00965 | -
URDGLYAH: Ureidoglycine aminohydrolase | H2O + Ureidoglycine <=> Ammonium + (-)-Ureidoglycolate | cytosol | 3.5.3.26 | CCO1_RS00965 | -

Genes: CCO1_RS03395, CCO1_RS00205, pyrC, WP_002777347.1, FOC43_RS07225, CCO1_RS00965